Fatty acid biosynthesis in Lactobacillus delbrueckii subsp. bulgaricus (strain ATCC BAA-365)
Subsystem of Path2Models BMID000000141606, a genome-scale metabolic model of Lactobacillus delbrueckii subsp. bulgaricus (strain ATCC BAA-365). It holds 47 reactions and 13 genes.
The model assigns no subsystems; reactions are grouped by the KEGG pathway of their KEGG reaction, so a group may be only a fragment of its pathway. Arrows are two-way because the pipeline did not curate directions.

1. R07765, EC 1.3.1.93
   H(+) + NADH(2-) + (2E)-Octadecenoyl-[acp] ⇌ Octadecanoyl-[acyl-carrier protein] + NAD(+)  (intracellular)
   Genes: LBUL_0828

2. R08163, EC 3.1.2.14
   stearate + holo-[acyl-carrier protein] ⇌ Octadecanoyl-[acyl-carrier protein] + H2O  (intracellular)
   Genes: LBUL_1506

3. Hexadecanoyl-[acyl-carrier protein]:malonyl-CoA C-acyltransferase(decarboxylating, oxoacyl- and enoyl-reducing), EC 1.3.1.9, 2.3.1.86
   H(+) + NADH(2-) + trans-Hexadec-2-enoyl-[acp] ⇌ NAD(+) + palmitoyl-[acyl-carrier protein]  (intracellular)
   Genes: LBUL_0828

4. R07762, EC 2.3.1.179, 2.3.1.199, 2.3.1.41
   CO(2) + 3-Oxostearoyl-[acp] + holo-[acyl-carrier protein] ⇌ carboxyacetyl-[acyl-carrier protein] + palmitoyl-[acyl-carrier protein]  (intracellular)
   Genes: LBUL_0822

5. Oleoyl-[acyl-carrier protein] hydrolase, EC 2.3.1.85, 3.1.2.14
   H2O + palmitoyl-[acyl-carrier protein] ⇌ H(+) + palmitate + holo-[acyl-carrier protein]  (intracellular)
   Genes: LBUL_1506

6. Oleoyl-[acyl-carrier-protein] hydrolase, EC 3.1.2.14
   oleate + holo-[acyl-carrier protein] ⇌ Oleoyl-[acyl-carrier protein] + H2O  (intracellular)
   Genes: LBUL_1506

7. Dodecanoyl-[acyl-carrier-protein] hydrolase, EC 3.1.2.14, 3.1.2.21
   H2O + a dodecanoyl-[acp] ⇌ H(+) + laurate + holo-[acyl-carrier protein]  (intracellular)
   Genes: LBUL_1506

8. R08159, EC 3.1.2.14
   H2O + myristoyl-[acyl-carrier protein] ⇌ H(+) + myristate + holo-[acyl-carrier protein]  (intracellular)
   Genes: LBUL_1506

9. acetyl-CoA:[acyl-carrier-protein] S-acetyltransferase, EC 2.3.1.179, 2.3.1.180, 2.3.1.38, 2.3.1.41, 2.3.1.85, 2.3.1.86
   CoA + acetyl-[acyl-carrier protein] ⇌ acetyl-CoA(4-) + holo-[acyl-carrier protein]  (intracellular)
   Genes: LBUL_0818

10. Acyl-[acyl-carrier-protein]:malonyl-[acyl-carrier-protein] C-acyltransferase (decarboxylating), EC 2.3.1.179, 2.3.1.180, 2.3.1.41, 2.3.1.85, 2.3.1.86
   acetyl-[acyl-carrier protein] + carboxyacetyl-[acyl-carrier protein] ⇌ acetoacetyl-[acyl-carrier protein] + CO(2) + holo-[acyl-carrier protein]  (intracellular)
   Genes: LBUL_0818 or LBUL_0822

11. Tetradecanoyl-[acyl-carrier protein]:malonyl-[acyl-carrier-protein] C-acyltransferase (decarboxylating), EC 2.3.1.179, 2.3.1.180, 2.3.1.41, 2.3.1.85, 2.3.1.86
   CO(2) + 3-oxopalmitoyl-[acyl-carrier protein] + holo-[acyl-carrier protein] ⇌ carboxyacetyl-[acyl-carrier protein] + myristoyl-[acyl-carrier protein]  (intracellular)
   Genes: LBUL_0822

12. dodecanoyl-[acyl-carrier-protein]:malonyl-[acyl-carrier-protein] C-acyltransferase (decarboxylating), EC 2.3.1.179, 2.3.1.180, 2.3.1.41, 2.3.1.85, 2.3.1.86
   CO(2) + 3-Oxotetradecanoyl-[acp] + holo-[acyl-carrier protein] ⇌ carboxyacetyl-[acyl-carrier protein] + a dodecanoyl-[acp]  (intracellular)
   Genes: LBUL_0822

13. Dodecanoyl-[acyl-carrier protein]:malonyl-CoA C-acyltransferase(decarboxylating, oxoacyl- and enoyl-reducing), EC 1.3.1.9, 2.3.1.86
   H(+) + NADH(2-) + trans-Dodec-2-enoyl-[acp] ⇌ a dodecanoyl-[acp] + NAD(+)  (intracellular)
   Genes: LBUL_0828

14. Dodecanoyl-[acyl-carrier protein]: malonyl-CoA C-acyltransferase(decarboxylating, oxoacyl- and enoyl-reducing and thioester-hydrolysing), EC 1.3.1.10, 2.3.1.85
   H(+) + trans-Dodec-2-enoyl-[acp] + NADPH ⇌ NADP(+) + a dodecanoyl-[acp]  (intracellular)
   Genes: LBUL_0828

15. R07763, EC 1.1.1.100
   H(+) + 3-Oxostearoyl-[acp] + NADPH ⇌ 3-Hydroxyoctadecanoyl-[acp] + NADP(+)  (intracellular)
   Genes: LBUL_0532 or LBUL_0821

16. R07764, EC 4.2.1.134
   H2O + (2E)-Octadecenoyl-[acp] ⇌ 3-Hydroxyoctadecanoyl-[acp]  (intracellular)
   Genes: LBUL_0824 or LBUL_1607

17. (3R)-3-Hydroxypalmitoyl-[acyl-carrier-protein]:NADP+ oxidoreductase, EC 1.1.1.100, 2.3.1.85, 2.3.1.86
   H(+) + 3-oxopalmitoyl-[acyl-carrier protein] + NADPH ⇌ (3R)-3-Hydroxypalmitoyl-[acyl-carrier protein] + NADP(+)  (intracellular)
   Genes: LBUL_0532 or LBUL_0821

18. (3R)-3-Hydroxypalmitoyl-[acyl-carrier-protein] hydro-lyase, EC 2.3.1.85, 2.3.1.86, 4.2.1.59, 4.2.1.61
   H2O + trans-Hexadec-2-enoyl-[acp] ⇌ (3R)-3-Hydroxypalmitoyl-[acyl-carrier protein]  (intracellular)
   Genes: LBUL_0824 or LBUL_1607

19. (3R)-3-Hydroxytetradecanoyl-[acyl-carrier-protein]:NADP+ oxidoreductase, EC 1.1.1.100, 2.3.1.85, 2.3.1.86
   H(+) + 3-Oxotetradecanoyl-[acp] + NADPH ⇌ (3R)-3-Hydroxytetradecanoyl-[acyl-carrier protein] + NADP(+)  (intracellular)
   Genes: LBUL_0532 or LBUL_0821

20. (3R)-3-Hydroxypalmitoyl-[acyl-carrier-protein] hydro-lyase, EC 2.3.1.85, 2.3.1.86, 4.2.1.59, 4.2.1.61
   H2O + trans-Tetradec-2-enoyl-[acp] ⇌ (3R)-3-Hydroxytetradecanoyl-[acyl-carrier protein]  (intracellular)
   Genes: LBUL_0824 or LBUL_1607

21. (3R)-3-Hydroxydodecanoyl-[acyl-carrier-protein]:NADP+ oxidoreductase, EC 1.1.1.100, 2.3.1.85, 2.3.1.86
   H(+) + 3-Oxododecanoyl-[acp] + NADPH ⇌ (R)-3-Hydroxydodecanoyl-[acp] + NADP(+)  (intracellular)
   Genes: LBUL_0532 or LBUL_0821

22. (3R)-3-Hydroxybutanoyl-[acyl-carrier-protein] hydro-lyase, EC 2.3.1.85, 2.3.1.86, 4.2.1.58, 4.2.1.59, 4.2.1.60, 4.2.1.61
   H2O + trans-Dodec-2-enoyl-[acp] ⇌ (R)-3-Hydroxydodecanoyl-[acp]  (intracellular)
   Genes: LBUL_0824 or LBUL_1607

23. (3R)-3-Hydroxydecanoyl-[acyl-carrier-protein]:NADP+ oxidoreductase, EC 1.1.1.100, 2.3.1.85, 2.3.1.86
   H(+) + 3-Oxodecanoyl-[acp] + NADPH ⇌ (3R)-3-Hydroxydecanoyl-[acyl-carrier protein] + NADP(+)  (intracellular)
   Genes: LBUL_0532 or LBUL_0821

24. (3R)-3-Hydroxybutanoyl-[acyl-carrier-protein] hydro-lyase, EC 2.3.1.85, 2.3.1.86, 4.2.1.58, 4.2.1.59, 4.2.1.60, 4.2.1.61
   H2O + trans-Dec-2-enoyl-[acp] ⇌ (3R)-3-Hydroxydecanoyl-[acyl-carrier protein]  (intracellular)
   Genes: LBUL_0824 or LBUL_1607

25. (3R)-3-Hydroxyoctanoyl-[acyl-carrier-protein]:NADP+ oxidoreductase, EC 1.1.1.100, 2.3.1.85, 2.3.1.86
   H(+) + 3-Oxooctanoyl-[acp] + NADPH ⇌ (3R)-3-Hydroxyoctanoyl-[acyl-carrier protein] + NADP(+)  (intracellular)
   Genes: LBUL_0532 or LBUL_0821

26. (3R)-3-Hydroxybutanoyl-[acyl-carrier-protein] hydro-lyase, EC 2.3.1.85, 2.3.1.86, 4.2.1.58, 4.2.1.59, 4.2.1.61
   H2O + trans-Oct-2-enoyl-[acp] ⇌ (3R)-3-Hydroxyoctanoyl-[acyl-carrier protein]  (intracellular)
   Genes: LBUL_0824 or LBUL_1607

27. (3R)-3-Hydroxyhexanoyl-[acyl-carrier-protein]:NADP+ oxidoreductase, EC 1.1.1.100, 2.3.1.85, 2.3.1.86
   H(+) + 3-Oxohexanoyl-[acp] + NADPH ⇌ (R)-3-Hydroxyhexanoyl-[acp] + NADP(+)  (intracellular)
   Genes: LBUL_0532 or LBUL_0821

28. (3R)-3-Hydroxybutanoyl-[acyl-carrier-protein] hydro-lyase, EC 2.3.1.85, 2.3.1.86, 4.2.1.58, 4.2.1.59
   H2O + trans-Hex-2-enoyl-[acp] ⇌ (R)-3-Hydroxyhexanoyl-[acp]  (intracellular)
   Genes: LBUL_0824 or LBUL_1607

29. (3R)-3-Hydroxybutanoyl-[acyl-carrier protein]:NADP+ oxidoreductase, EC 1.1.1.100, 2.3.1.85, 2.3.1.86
   H(+) + acetoacetyl-[acyl-carrier protein] + NADPH ⇌ NADP(+) + (3R)-3-Hydroxybutanoyl-[acyl-carrier protein]  (intracellular)
   Genes: LBUL_0532 or LBUL_0821

30. (3R)-3-Hydroxybutanoyl-[acyl-carrier-protein] hydro-lyase, EC 4.2.1.58, 4.2.1.59
   H2O + But-2-enoyl-[acyl-carrier protein] ⇌ (3R)-3-Hydroxybutanoyl-[acyl-carrier protein]  (intracellular)
   Genes: LBUL_0824 or LBUL_1607

31. Hexadecanoyl-[acyl-carrier protein:malonyl-CoA C-acyltransferase(decarboxylating, oxoacyl- and enoyl-reducing and thioester-hydrolysing), EC 1.3.1.10, 2.3.1.85
   H(+) + trans-Hexadec-2-enoyl-[acp] + NADPH ⇌ NADP(+) + palmitoyl-[acyl-carrier protein]  (intracellular)
   Genes: LBUL_0828

32. Tetradecanoyl-[acyl-carrier protein]:malonyl-CoA C-acyltransferase(decarboxylating, oxoacyl- and enoyl-reducing and thioester-hydrolysing), EC 1.3.1.10, 2.3.1.85
   H(+) + trans-Tetradec-2-enoyl-[acp] + NADPH ⇌ NADP(+) + myristoyl-[acyl-carrier protein]  (intracellular)
   Genes: LBUL_0828

33. Tetradecanoyl-[acyl-carrier protein]:malonyl-CoA C-acyltransferase(decarboxylating, oxoacyl- and enoyl-reducing), EC 1.3.1.9, 2.3.1.86
   H(+) + NADH(2-) + trans-Tetradec-2-enoyl-[acp] ⇌ myristoyl-[acyl-carrier protein] + NAD(+)  (intracellular)
   Genes: LBUL_0828

34. Decanoyl-[acyl-carrier protein]:malonyl-CoA C-acyltransferase(decarboxylating, oxoacyl- and enoyl-reducing), EC 1.3.1.9, 2.3.1.86
   H(+) + NADH(2-) + trans-Dec-2-enoyl-[acp] ⇌ decanoyl-[acyl-carrier protein] + NAD(+)  (intracellular)
   Genes: LBUL_0828

35. Decanoyl-[acyl-carrier protein]:malonyl-[acyl-carrier-protein] C-acyltransferase (decarboxylating), EC 2.3.1.179, 2.3.1.180, 2.3.1.41, 2.3.1.85, 2.3.1.86
   CO(2) + 3-Oxododecanoyl-[acp] + holo-[acyl-carrier protein] ⇌ decanoyl-[acyl-carrier protein] + carboxyacetyl-[acyl-carrier protein]  (intracellular)
   Genes: LBUL_0822

36. Decanoyl-[acyl-carrier protein]:malonyl-CoA C-acyltransferase(decarboxylating, oxoacyl- and enoyl-reducing and thioester-hydrolysing), EC 1.3.1.10, 2.3.1.85
   H(+) + trans-Dec-2-enoyl-[acp] + NADPH ⇌ decanoyl-[acyl-carrier protein] + NADP(+)  (intracellular)
   Genes: LBUL_0828

37. Octanoyl-[acyl-carrier protein]:malonyl-CoA C-acyltransferase(decarboxylating, oxoacyl- and enoyl-reducing and thioester-hydrolysing), EC 1.3.1.10, 2.3.1.85
   H(+) + trans-Oct-2-enoyl-[acp] + NADPH ⇌ NADP(+) + octanoyl-[acyl-carrier protein]  (intracellular)
   Genes: LBUL_0828

38. Hexanoyl-[acyl-carrier protein]:oxoacyl- and enoyl-reducing and thioester-hydrolysing), EC 1.3.1.10, 2.3.1.85
   H(+) + trans-Hex-2-enoyl-[acp] + NADPH ⇌ Hexanoyl-[acp] + NADP(+)  (intracellular)
   Genes: LBUL_0828

39. hexanoyl-[acyl-carrier protein]:malonyl-[acyl-carrier-protein] C-acyltransferase (decarboxylating), EC 2.3.1.179, 2.3.1.180, 2.3.1.41, 2.3.1.85, 2.3.1.86
   CO(2) + 3-Oxooctanoyl-[acp] + holo-[acyl-carrier protein] ⇌ carboxyacetyl-[acyl-carrier protein] + Hexanoyl-[acp]  (intracellular)
   Genes: LBUL_0822

40. Hexanoyl-[acyl-carrier protein]:malonyl-CoA C-acyltransferase(decarboxylating, oxoacyl- and enoyl-reducing), EC 1.3.1.9, 2.3.1.86
   H(+) + NADH(2-) + trans-Hex-2-enoyl-[acp] ⇌ Hexanoyl-[acp] + NAD(+)  (intracellular)
   Genes: LBUL_0828

41. Octanoyl-[acyl-carrier protein]:malonyl-CoA C-acyltransferase(decarboxylating, oxoacyl- and enoyl-reducing), EC 1.3.1.9, 2.3.1.86
   H(+) + NADH(2-) + trans-Oct-2-enoyl-[acp] ⇌ NAD(+) + octanoyl-[acyl-carrier protein]  (intracellular)
   Genes: LBUL_0828

42. Butyryl-[acyl-carrier protein]:malonyl-CoA C-acyltransferase(decarboxylating, oxoacyl- and enoyl-reducing), EC 1.3.1.9, 2.3.1.86
   H(+) + NADH(2-) + But-2-enoyl-[acyl-carrier protein] ⇌ Butyryl-[acp] + NAD(+)  (intracellular)
   Genes: LBUL_0828

43. butyryl-[acyl-carrier protein]:malonyl-[acyl-carrier-protein] C-acyltransferase (decarboxylating), EC 2.3.1.179, 2.3.1.180, 2.3.1.41, 2.3.1.85, 2.3.1.86
   CO(2) + 3-Oxohexanoyl-[acp] + holo-[acyl-carrier protein] ⇌ carboxyacetyl-[acyl-carrier protein] + Butyryl-[acp]  (intracellular)
   Genes: LBUL_0822

44. Butyryl-[acyl-carrier protein]:malonyl-CoA C-acyltransferase(decarboxylating, oxoacyl- and enoyl-reducing and thioester-hydrolysing), EC 1.3.1.10
   H(+) + But-2-enoyl-[acyl-carrier protein] + NADPH ⇌ Butyryl-[acp] + NADP(+)  (intracellular)
   Genes: LBUL_0828

45. Octanoyl-[acyl-carrier protein]:malonyl-[acyl-carrier-protein] C-acyltransferase (decarboxylating), EC 2.3.1.179, 2.3.1.180, 2.3.1.41, 2.3.1.85, 2.3.1.86
   CO(2) + 3-Oxodecanoyl-[acp] + holo-[acyl-carrier protein] ⇌ carboxyacetyl-[acyl-carrier protein] + octanoyl-[acyl-carrier protein]  (intracellular)
   Genes: LBUL_0822

46. Malonyl-CoA:[acyl-carrier-protein] S-malonyltransferase, EC 2.3.1.0, 2.3.1.39, 2.3.1.85, 2.3.1.86
   CoA + carboxyacetyl-[acyl-carrier protein] ⇌ malonyl-CoA(5-) + holo-[acyl-carrier protein]  (intracellular)
   Genes: LBUL_0820

47. Acetyl-CoA:carbon-dioxide ligase (ADP-forming), EC 6.4.1.2
   H(+) + malonyl-CoA(5-) + ADP + phosphate ⇌ acetyl-CoA(4-) + ATP + bicarbonate  (intracellular)
   Genes: LBUL_0823 or LBUL_0825 or LBUL_0826 or LBUL_0827